Cardiolipin Biosynthesis CL(i-12:0/i-12:0/18:0/19:0) (SMP0375931)

Organism: Homo sapiens
Category: Metabolite Pathway / Metabolic

Reactions among these elements
1. Dihydroxyacetone phosphate + NADH => Glycerol 3-phosphate + NAD; catalyst: Glycerol-3-phosphate dehydrogenase [NAD(+)], cytoplasmic (GPD1)
2. Isododecanoyl-CoA + Glycerol 3-phosphate => Coenzyme A + LysoPA(i-12:0/0:0); catalyst: Glycerol-3-phosphate acyltransferase (GPAM)
3. LysoPA(i-12:0/0:0) + Isododecanoyl-CoA => PA(i-12:0/i-12:0) + Coenzyme A; catalyst: 1-Acyl-sn-glycerol-3-phosphate acyltransferase epsilon (AGPAT5)
4. Cytidine triphosphate + PA(i-12:0/i-12:0) => Pyrophosphate + CDP-DG(i-12:0/i-12:0); catalyst: Phosphatidate cytidylyltransferase 2 (CDS2)
5. CDP-DG(i-12:0/i-12:0) + Glycerol 3-phosphate => PGP(i-12:0/i-12:0) + Cytidine monophosphate; catalyst: CDP-diacylglycerol--glycerol-3-phosphate 3-phosphatidyltransferase, mitochondrial (PGS1)

Proteins
Glycerol-3-phosphate dehydrogenase [NAD(+)], cytoplasmic (GPD1, P21695); 1-Acyl-sn-glycerol-3-phosphate acyltransferase epsilon (AGPAT5, Q9NUQ2); Phosphatidate cytidylyltransferase 2 (CDS2, O95674); CDP-diacylglycerol--glycerol-3-phosphate 3-phosphatidyltransferase, mitochondrial (PGS1, Q32NB8); Phosphatidylglycerophosphatase and protein-tyrosine phosphatase 1 (PTPMT1, Q8WUK0); Cardiolipin synthase (CRLS1, Q9UJA2); Glycerol-3-phosphate acyltransferase

Genes in the diagram
GPAM

Metabolites
CDP-DG(i-12:0/i-12:0); Coenzyme A; Cytidine monophosphate; Cytidine triphosphate; Dihydroxyacetone phosphate; Glycerol 3-phosphate; Hydrogen Ion; Isododecanoyl-CoA; LysoPA(i-12:0/0:0); NAD; NADH; PA(i-12:0/i-12:0); PG(16:0/16:0); PGP(i-12:0/i-12:0); Phosphate; Pyrophosphate; Water

Summary
Cardiolipin (CL) is an important component of the inner mitochondrial membrane where it constitutes about 20% of the total lipid composition. It is essential for the optimal function of numerous enzymes that are involved in mitochondrial energy metabolism (Wikipedia). Cardiolipin biosynthesis occurs mainly in the mitochondria, but there also exists an alternative synthesis route for CDP-diacylglycerol that takes place in the endoplasmic reticulum. This second route may supplement this pathway. All membrane-localized enzymes are coloured dark green in the image. First, dihydroxyacetone phosphate (or glycerone phosphate) from glycolysis is used by the cytosolic enzyme glycerol-3-phosphate dehydrogenase [NAD(+)] to synthesize sn-glycerol 3-phosphate. Second, the mitochondrial outer membrane enzyme glycerol-3-phosphate acyltransferase esterifies an acyl-group to the sn-1 position of sn-glycerol 3-phosphate to form 1-acyl-sn-glycerol 3-phosphate (lysophosphatidic acid or LPA). Third, the enzyme 1-acyl-sn-glycerol-3-phosphate acyltransferase converts LPA into phosphatidic acid (PA or 1,2-diacyl-sn-glycerol 3-phosphate) by esterifying an acyl-group to the sn-2 position of the glycerol backbone. PA is then transferred to the inner mitochondrial membrane to continue cardiolipin synthesis. Fourth, magnesium-dependent phosphatidate cytidylyltransferase catalyzes the conversion of PA into CDP-diacylglycerol. Fifth, CDP-diacylglycerol--glycerol-3-phosphate 3-phosphatidyltransferase synthesizes phosphatidylglycerophosphate (PGP). Sixth, phosphatidylglycerophosphatase and protein-tyrosine phosphatase dephosphorylates PGP to form phosphatidylglycerol (PG). Last, cardiolipin synthase catalyzes the synthesis of cardiolipin by transferring a phosphatidyl group from a second CDP-diacylglycerol to PG. It requires a divalent metal cation cofactor.

References
PMID 16678169, PMID 21173190, PMID 22409430, PMID 16460752, PMID 24549054, PMID 7772607, PMID 14702039, PMID 17974005